Glycolysis / Gluconeogenesis in Geobacillus thermodenitrificans NG80-2
Subsystem of KBase model GCF_000015745.1, a genome-scale metabolic model of Geobacillus thermodenitrificans NG80-2. It holds 24 reactions and 32 genes.
The model file names no subsystems; reactions are grouped by the subsystem or pathway that their identifiers have in BiGG, VMH, KEGG or MetaCyc, so a group may be only a fragment of its pathway.

1. ATP:oxaloacetate carboxy-lyase (transphosphorylating;phosphoenolpyruvate-forming) (rxn00247_c0), EC 4.1.1.49
   ATP + Oxaloacetate → ADP + CO2 + Phosphoenolpyruvate  (cytosol)
   Genes: GTNG_RS14125

2. ATP:pyruvate 2-O-phosphotransferase (rxn00148_c0), EC 2.7.1.40
   ATP + Pyruvate ⇌ ADP + Phosphoenolpyruvate + H+  (cytosol)
   Genes: GTNG_RS15315 and GTNG_RS13685

3. 2-phospho-D-glycerate hydro-lyase (phosphoenolpyruvate-forming) (rxn00459_c0), EC 4.2.1.11
   2-Phospho-D-glycerate ⇌ H2O + Phosphoenolpyruvate  (cytosol)
   Genes: GTNG_RS15470

4. Salicin 6-phosphate glucohydrolase (rxn03482_c0), EC 3.2.1.86
   H2O + Salicin-6P → beta-D-Glucose 6-phosphate + Saligenin  (cytosol)
   Genes: GTNG_RS16110 and GTNG_RS16100 and GTNG_RS11750

5. beta-D-Glucose 6-phosphate ketol-isomerase (rxn02380_c0), EC 5.3.1.9
   beta-D-Glucose 6-phosphate ⇌ D-fructose-6-phosphate  (cytosol)
   Genes: GTNG_RS14855

6. ATP:beta-D-glucose 6-phosphotransferase (rxn01169_c0), EC 2.7.1.1, 2.7.1.2
   ATP + beta-D-Glucose ⇌ ADP + H+ + beta-D-Glucose 6-phosphate  (cytosol)
   Genes: GTNG_RS12305

7. alpha-D-Glucose 6-phosphate ketol-isomerase (rxn01977_c0), EC 5.1.3.15, 5.3.1.9
   D-glucose-6-phosphate ⇌ beta-D-Glucose 6-phosphate  (cytosol)
   Genes: GTNG_RS14855

8. (S)-Lactate:NAD+ oxidoreductase (rxn00499_c0), EC 1.1.1.27
   NAD + L-Lactate ⇌ NADH + Pyruvate + H+  (cytosol)
   Genes: GTNG_RS02700

9. pyruvate:thiamin diphosphate acetaldehydetransferase (decarboxylating) (rxn00011_c0), EC 1.2.4.1, 2.2.1.6, 4.1.1.1
   Pyruvate + TPP + H+ → CO2 + 2-Hydroxyethyl-ThPP  (cytosol)
   Genes: (GTNG_RS13335 and GTNG_RS03675 and GTNG_RS13340) or (GTNG_RS05035 and GTNG_RS05030)

10. 2-(alpha-Hydroxyethyl)thiamine diphosphate:lipoamide (rxn02342_c0), EC 1.2.4.1
   Lipoamide + 2-Hydroxyethyl-ThPP ⇌ TPP + S-Acetyldihydrolipoamide  (cytosol)
   Genes: GTNG_RS05035 and GTNG_RS05030

11. acetyl-CoA:enzyme N6-(dihydrolipoyl)lysine S-acetyltransferase (rxn01871_c0), EC 2.3.1.12
   Acetyl-CoA + Dihydrolipoamide ⇌ CoA + S-Acetyldihydrolipoamide  (cytosol)
   Genes: GTNG_RS05040 or GTNG_RS03500

12. glycogen synthase (ADPGlc) (rxn08615_c0), EC 2.4.1.21
   ADPglucose + glycogen(n-1) ⇌ ADP + Glycogen  (cytosol)
   Genes: GTNG_RS14260

13. Arbutin 6-phosphate glucohydrolase (rxn03481_c0), EC 3.2.1.86
   H2O + Arbutin-6P → Quinol + beta-D-Glucose 6-phosphate  (cytosol)
   Genes: GTNG_RS16110 and GTNG_RS16100 and GTNG_RS11750

14. 2-Phospho-D-glycerate 2,3-phosphomutase (rxn01106_c0), EC 5.4.2.1, 5.4.2.11, 5.4.2.12
   2-Phospho-D-glycerate ⇌ 3-Phosphoglycerate  (cytosol)
   Genes: GTNG_RS07020 or GTNG_RS15475

15. ATP:3-phospho-D-glycerate 1-phosphotransferase (rxn01100_c0), EC 2.7.2.3
   ATP + 3-Phosphoglycerate ⇌ ADP + 1,3-Bisphospho-D-glycerate  (cytosol)
   Genes: GTNG_RS15485

16. D-Glyceraldehyde-3-phosphate:NAD+ oxidoreductase(phosphorylating) (rxn00781_c0), EC 1.2.1.12, 1.2.1.59
   NAD + Phosphate + Glyceraldehyde3-phosphate ⇌ NADH + H+ + 1,3-Bisphospho-D-glycerate  (cytosol)
   Genes: GTNG_RS15490

17. 3-Phospho-D-glyceroyl phosphate phosphohydrolase (rxn01103_c0), EC 3.6.1.7
   H2O + 1,3-Bisphospho-D-glycerate → Phosphate + H+ + 3-Phosphoglycerate  (cytosol)
   Genes: GTNG_RS02175

18. D-Glyceraldehyde-3-phosphate:NADP+ oxidoreductase(phosphorylating) (rxn00782_c0), EC 1.2.1.13, 1.2.1.59
   NADPH + H+ + 1,3-Bisphospho-D-glycerate → NADP + Phosphate + Glyceraldehyde3-phosphate  (cytosol)
   Genes: GTNG_RS13625

19. D-glyceraldehyde-3-phosphate aldose-ketose-isomerase (rxn00747_c0), EC 5.3.1.1
   Glyceraldehyde3-phosphate ⇌ Glycerone-phosphate  (cytosol)
   Genes: GTNG_RS15480

20. Ethanol:NAD+ oxidoreductase (rxn00543_c0), EC 1.1.1.1, 1.1.1.71
   NAD + Ethanol ⇌ NADH + H+ + Acetaldehyde  (cytosol)
   Genes: GTNG_RS09185 and GTNG_RS09665

21. Acetaldehyde:NAD+ oxidoreductase (rxn00506_c0), EC 1.2.1.3, 1.2.1.5
   H2O + NAD + Acetaldehyde → NADH + Acetate + 2 H+  (cytosol)
   Genes: GTNG_RS01715 and GTNG_RS16025

22. Acetate:CoA ligase (AMP-forming) (rxn00175_c0), EC 6.2.1.1
   ATP + CoA + Acetate ⇌ PPi + AMP + Acetyl-CoA + H+  (cytosol)
   Genes: GTNG_RS13920

23. alpha-D-Glucose 1-phosphate 1,6-phosphomutase (rxn00704_c0), EC 5.4.2.2, 5.4.2.5
   Glucose-1-phosphate ⇌ D-glucose-6-phosphate  (cytosol)
   Genes: GTNG_RS01955

24. D-glucose 1-epimerase (rxn01171_c0), EC 5.1.3.3
   D-Glucose ⇌ beta-D-Glucose  (cytosol)
   Genes: GTNG_RS09300